46506.2062 (emmamglass/Bacterial_Pathogens_GENRE_Database): Transport
Organism: Bacteroides stercoris
33 reactions.
The model file names no subsystems; reactions are grouped by the subsystem or pathway that their identifiers have in BiGG, VMH, KEGG or MetaCyc, so a group may be only a fragment of its pathway.

1. glycerophoglycerol transport via diffusion (extracellular to periplasm)
   Glycerophosphoglycerol [extracellular] <-> Glycerophosphoglycerol [cytosol]

2. oxygen transport via diffusion (extracellular to periplasm)
   O2 [extracellular] <-> O2 [cytosol]

3. calcium (Ca+2) transport via diffusion (extracellular to periplasm)
   Ca2+ [extracellular] <-> Ca2+ [cytosol]

4. Tetrathionate Reductase
   Tetrathionate [extracellular] + methymenaquinol 7 [extracellular] <-> methylmenaquinone 7 [cytosol] + 2 H2S2O3 [cytosol]

5. Co(III) Reductase: S. oneidensis
   2 Co3+ [extracellular] + methymenaquinol 7 [extracellular] <-> 2 H+ [cytosol] + 2 Co2+ [cytosol] + methylmenaquinone 7 [cytosol]

6. Rxnbwi-115367.Ce
   Co2+ [extracellular] + H2O [extracellular] + ATP [cytosol] <-> ADP [cytosol] + Phosphate [cytosol] + H+ [cytosol] + Co2+ [cytosol]

7. Chloride/Proton Antiport
   2 Cl- [extracellular] + H+ [extracellular] <-> H+ [cytosol] + 2 Cl- [cytosol]

8. Ferric Iron Updtake (Oxidizing), Plasma Membrane
   O2 [extracellular] + 4 H+ [extracellular] + 4 Fe2+ [extracellular] <-> 2 H2O [cytosol] + 4 fe3 [cytosol]

9. manganese transport in via permease (no H+)
   Mn2+ [extracellular] <-> Mn2+ [cytosol]

10. potassium transport via diffusion (extracellular to periplasm), EC 1.A.1.-.-
   K+ [extracellular] <-> K+ [cytosol]

11. Squalene-2,3-epoxide endoplamic reticular transport
   Squalene 2,3-oxide [extracellular] <-> Squalene 2,3-oxide [cytosol]

12. Mitochondrial thiamine pyrophosphate carrier 1
   TPP [extracellular] <-> TPP [cytosol]

13. Trans-Rxnbwi-115525.Ce.Maizeexp.Mg+2_Mg+2
   H+ [extracellular] + Mg [extracellular] <-> H+ [cytosol] + Mg [cytosol]

14. Light_rxn_1
   2 NADPH [cytosol] + O2 [cytosol] + 14 H+ [cytosol] -> 2 H2O [extracellular] + 2 NADP [cytosol] + 12 H+ [extracellular]

15. Transport of dethiobiotin, mitochondrial
   Dethiobiotin [extracellular] <-> Dethiobiotin [cytosol]

16. Cotransport of L-phenylalanine and H+
   2 L-Phenylalanine [extracellular] + 2 H+ [extracellular] <-> 2 L-Phenylalanine [cytosol] + 2 H+ [cytosol]

17. Na+/Proline-L Symporter
   L-Proline [extracellular] + Na+ [extracellular] <-> L-Proline [cytosol] + Na+ [cytosol]

18. L-Isoleucine Transport In Via Sodium Symport
   L-Isoleucine [extracellular] + Na+ [extracellular] <-> L-Isoleucine [cytosol] + Na+ [cytosol]

19. Cotransport of L-cysteine and H+
   2 H+ [extracellular] + 2 L-Cysteine [extracellular] <-> 2 H+ [cytosol] + 2 L-Cysteine [cytosol]

20. Cotransport of L-serine and H+
   2 L-Serine [extracellular] + 2 H+ [extracellular] <-> 2 L-Serine [cytosol] + 2 H+ [cytosol]

21. Trans-Rxnbwi-115637.Ce.Maizeexp.Tyr_Tyr, EC 2.A.3.1.-
   L-Tyrosine [extracellular] + H+ [extracellular] <-> H+ [cytosol] + L-Tyrosine [cytosol]

22. L-threonine  via sodium symport (periplasm)
   L-Threonine [extracellular] + Na+ [extracellular] <-> L-Threonine [cytosol] + Na+ [cytosol]

23. Cotransport of L-alanine and H+
   2 L-Alanine [extracellular] + 2 H+ [extracellular] <-> 2 L-Alanine [cytosol] + 2 H+ [cytosol]

24. Aspartate-glutamate transporter
   L-Glutamate [extracellular] + L-Aspartate [extracellular] <-> L-Glutamate [cytosol] + L-Aspartate [cytosol]

25. Trans-Rxnbwi-115362.Ce.Maizeexp.Asn_Asn
   L-Asparagine [extracellular] <-> L-Asparagine [cytosol]

26. Trans-Rxnbwi-115637.Ce.Maizeexp.Trp_Trp, EC 2.A.3.1.-
   L-Tryptophan [extracellular] + H+ [extracellular] <-> L-Tryptophan [cytosol] + H+ [cytosol]

27. sodium independent glutamine/arginine exchange
   L-Arginine [extracellular] + L-Glutamine [extracellular] <-> L-Arginine [cytosol] + L-Glutamine [cytosol]

28. Cotransport of L-glycine and H+
   2 Glycine [extracellular] + 2 H+ [extracellular] <-> 2 Glycine [cytosol] + 2 H+ [cytosol]

29. Cotransport of L-leucine and H+
   2 H+ [extracellular] + 2 L-Leucine [extracellular] <-> 2 H+ [cytosol] + 2 L-Leucine [cytosol]

30. Cotransport of L-histidine and H+
   2 H+ [extracellular] + 2 L-Histidine [extracellular] <-> 2 H+ [cytosol] + 2 L-Histidine [cytosol]

31. Cotransport of L-methionine and H+
   2 L-Methionine [extracellular] + 2 H+ [extracellular] <-> 2 L-Methionine [cytosol] + 2 H+ [cytosol]

32. Branched-chain amino acid:Na+ symporter (Valine)
   L-Valine [extracellular] + Na+ [extracellular] <-> L-Valine [cytosol] + Na+ [cytosol]

33. L-lysine transport via diffusion (extracellular to periplasm)
   L-Lysine [extracellular] <-> L-Lysine [cytosol]